One subsystem of Gut microbiome atlas model msp_0295, a genome-scale metabolic model of Desulfovibrio fairfieldensis (metagenomic species pangenome msp_0295): 44 reactions.
The model file names no subsystems; reactions are grouped by the subsystem or pathway that their identifiers have in BiGG, VMH, KEGG or MetaCyc, so a group may be only a fragment of its pathway.

1. Acetyl-CoA:carbon-dioxide ligase (ADP-forming), EC 6.4.1.2
   ATP + Acetyl-CoA + H2CO3 ⇌ ADP + Phosphate + H+ + Malonyl-CoA  (cytosol)

2. malonyl-ACP:[acyl-carrier-protein] transferase, EC 2.3.1.0, 2.3.1.39, 2.3.1.85, 2.3.1.86
   Malonyl-CoA + ACP ⇌ CoA + Malonyl-acyl-carrierprotein-  (cytosol)

3. Octanoyl-[acyl-carrier protein]:malonyl-[acyl-carrier-protein], EC 2.3.1.41, 2.3.1.85, 2.3.1.86, 2.3.1.179, 2.3.1.180
   H+ + Octanoyl-ACP + Malonyl-acyl-carrierprotein- → CO2 + 3-oxodecanoyl-acp + ACP  (cytosol)

4. (3R)-3-Hydroxydecanoyl-[acyl-carrier-protein]:NADP+ oxidoreductase, EC 1.1.1.100, 2.3.1.85, 2.3.1.86
   NADPH + H+ + 3-oxodecanoyl-acp → NADP + (R)-3-Hydroxydecanoyl-[acyl-carrier protein]  (cytosol)

5. (3R)-3-Hydroxybutanoyl-[acyl-carrier-protein] hydro-lyase, EC 2.3.1.85, 2.3.1.86, 4.2.1.58, 4.2.1.60, 4.2.1.61
   (R)-3-Hydroxydecanoyl-[acyl-carrier protein] ⇌ H2O + (2E)-Decenoyl-[acp]  (cytosol)

6. Decanoyl-[acyl-carrier protein]:malonyl-CoA, EC 1.3.1.9, 2.3.1.86
   NADH + H+ + (2E)-Decenoyl-[acp] → NAD + Decanoyl-ACP  (cytosol)

7. Decanoyl-[acyl-carrier protein]:malonyl-[acyl-carrier-protein], EC 2.3.1.41, 2.3.1.85, 2.3.1.86, 2.3.1.179, 2.3.1.180
   H+ + Decanoyl-ACP + Malonyl-acyl-carrierprotein- → CO2 + 3-oxododecanoyl-acp + ACP  (cytosol)

8. (3R)-3-Hydroxydodecanoyl-[acyl-carrier-protein]:NADP+ oxidoreductase, EC 1.1.1.100, 2.3.1.85, 2.3.1.86
   NADPH + H+ + 3-oxododecanoyl-acp → NADP + D-3-Hydroxydodecanoyl-[acp]  (cytosol)

9. (3R)-3-Hydroxybutanoyl-[acyl-carrier-protein] hydro-lyase, EC 2.3.1.85, 2.3.1.86, 4.2.1.58, 4.2.1.60, 4.2.1.61
   D-3-Hydroxydodecanoyl-[acp] ⇌ H2O + (2E)-Dodecenoyl-[acp]  (cytosol)

10. Dodecanoyl-[acyl-carrier protein]:malonyl-CoA, EC 1.3.1.9, 2.3.1.86
   NADH + H+ + (2E)-Dodecenoyl-[acp] → NAD + Dodecanoyl-ACP  (cytosol)

11. dodecanoyl-[acyl-carrier-protein]:malonyl-[acyl-carrier-protein], EC 2.3.1.41, 2.3.1.85, 2.3.1.86, 2.3.1.179, 2.3.1.180
   H+ + Dodecanoyl-ACP + Malonyl-acyl-carrierprotein- → CO2 + 3-oxotetradecanoyl-acp + ACP  (cytosol)

12. (3R)-3-Hydroxytetradecanoyl-[acyl-carrier-protein]:NADP+, EC 1.1.1.100, 2.3.1.85, 2.3.1.86
   NADPH + H+ + 3-oxotetradecanoyl-acp → NADP + HMA  (cytosol)

13. (3R)-3-Hydroxypalmitoyl-[acyl-carrier-protein] hydro-lyase, EC 2.3.1.85, 2.3.1.86, 4.2.1.61
   HMA ⇌ H2O + (2E)-Tetradecenoyl-[acp]  (cytosol)

14. Tetradecanoyl-[acyl-carrier protein]:malonyl-CoA, EC 1.3.1.9, 2.3.1.86
   NADH + H+ + (2E)-Tetradecenoyl-[acp] → NAD + Myristoyl-ACP  (cytosol)

15. Tetradecanoyl-[acyl-carrier protein]:malonyl-[acyl-carrier-protein], EC 2.3.1.41, 2.3.1.85, 2.3.1.86, 2.3.1.179, 2.3.1.180
   H+ + Myristoyl-ACP + Malonyl-acyl-carrierprotein- → CO2 + 3-oxohexadecanoyl-acp + ACP  (cytosol)

16. (3R)-3-Hydroxypalmitoyl-[acyl-carrier-protein]:NADP+ oxidoreductase, EC 1.1.1.100, 2.3.1.85, 2.3.1.86
   NADPH + H+ + 3-oxohexadecanoyl-acp → NADP + R-3-hydroxypalmitoyl-acyl-carrierprotein-  (cytosol)

17. (3R)-3-Hydroxypalmitoyl-[acyl-carrier-protein] hydro-lyase, EC 2.3.1.85, 2.3.1.86, 4.2.1.61
   R-3-hydroxypalmitoyl-acyl-carrierprotein- ⇌ H2O + (2E)-Hexadecenoyl-[acp]  (cytosol)

18. Hexadecanoyl-[acyl-carrier protein]:malonyl-CoA, EC 1.3.1.9, 2.3.1.86
   NADH + H+ + (2E)-Hexadecenoyl-[acp] → NAD + hexadecanoyl-acp  (cytosol)

19. Hexadecanoyl-[acyl-carrier protein:malonyl-CoA, EC 1.3.1.10, 2.3.1.85
   NADPH + H+ + (2E)-Hexadecenoyl-[acp] → NADP + hexadecanoyl-acp  (cytosol)

20. Tetradecanoyl-[acyl-carrier protein]:malonyl-CoA, EC 1.3.1.10, 2.3.1.85
   NADPH + H+ + (2E)-Tetradecenoyl-[acp] → NADP + Myristoyl-ACP  (cytosol)

21. Dodecanoyl-[acyl-carrier-protein] hydrolase, EC 3.1.2.21, 3.1.2.14
   H2O + Dodecanoyl-ACP → H+ + ddca + ACP  (cytosol)

22. Dodecanoyl-[acyl-carrier protein]: malonyl-CoA, EC 1.3.1.10, 2.3.1.85
   NADPH + H+ + (2E)-Dodecenoyl-[acp] → NADP + Dodecanoyl-ACP  (cytosol)

23. fatty-acyl-ACP hydrolase, EC 3.1.2.14, 3.1.2.-
   H2O + Decanoyl-ACP → H+ + Decanoate + ACP  (cytosol)

24. Decanoyl-[acyl-carrier protein]:malonyl-CoA, EC 1.3.1.10, 2.3.1.85
   NADPH + H+ + (2E)-Decenoyl-[acp] → NADP + Decanoyl-ACP  (cytosol)

25. butyryl-[acyl-carrier protein]:malonyl-[acyl-carrier-protein], EC 2.3.1.41, 2.3.1.85, 2.3.1.86, 2.3.1.179, 2.3.1.180
   H+ + Butyryl-ACP + Malonyl-acyl-carrierprotein- → CO2 + 3-Oxohexanoyl-[acp] + ACP  (cytosol)

26. (3R)-3-Hydroxyhexanoyl-[acyl-carrier-protein]:NADP+ oxidoreductase, EC 1.1.1.100, 2.3.1.85, 2.3.1.86
   NADPH + H+ + 3-Oxohexanoyl-[acp] → NADP + D-3-Hydroxyhexanoyl-[acp]  (cytosol)

27. (3R)-3-Hydroxybutanoyl-[acyl-carrier-protein] hydro-lyase, EC 2.3.1.85, 2.3.1.86, 4.2.1.58
   D-3-Hydroxyhexanoyl-[acp] ⇌ H2O + (2E)-Hexenoyl-[acp]  (cytosol)

28. Hexanoyl-[acyl-carrier protein]:malonyl-CoA, EC 1.3.1.9, 2.3.1.86
   NADH + H+ + (2E)-Hexenoyl-[acp] → NAD + Hexanoyl-ACP  (cytosol)

29. hexanoyl-[acyl-carrier protein]:malonyl-[acyl-carrier-protein], EC 2.3.1.41, 2.3.1.85, 2.3.1.86, 2.3.1.179, 2.3.1.180
   H+ + Hexanoyl-ACP + Malonyl-acyl-carrierprotein- → CO2 + 3-oxooctanoyl-acp + ACP  (cytosol)

30. (3R)-3-Hydroxyoctanoyl-[acyl-carrier-protein]:NADP+ oxidoreductase, EC 1.1.1.100, 2.3.1.85, 2.3.1.86
   NADPH + H+ + 3-oxooctanoyl-acp → NADP + (R)-3-Hydroxyoctanoyl-[acyl-carrier protein]  (cytosol)

31. (3R)-3-Hydroxybutanoyl-[acyl-carrier-protein] hydro-lyase, EC 2.3.1.85, 2.3.1.86, 4.2.1.58, 4.2.1.59, 4.2.1.61
   (R)-3-Hydroxyoctanoyl-[acyl-carrier protein] ⇌ H2O + (2E)-Octenoyl-[acp]  (cytosol)

32. Octanoyl-[acyl-carrier protein]:malonyl-CoA, EC 1.3.1.9, 2.3.1.86
   NADH + H+ + (2E)-Octenoyl-[acp] → NAD + Octanoyl-ACP  (cytosol)

33. fatty-acyl-ACP hydrolase, EC 3.1.2.14, 3.1.2.-
   H2O + Octanoyl-ACP → H+ + octanoate + ACP  (cytosol)

34. Octanoyl-[acyl-carrier protein]:malonyl-CoA, EC 1.3.1.10, 2.3.1.85
   NADPH + H+ + (2E)-Octenoyl-[acp] → NADP + Octanoyl-ACP  (cytosol)

35. Hexanoyl-[acyl-carrier protein]:oxoacyl- and enoyl-reducing and, EC 1.3.1.10, 2.3.1.85
   NADPH + H+ + (2E)-Hexenoyl-[acp] → NADP + Hexanoyl-ACP  (cytosol)

36. Acyl-[acyl-carrier-protein]:malonyl-[acyl-carrier-protein], EC 2.3.1.41, 2.3.1.85, 2.3.1.86, 2.3.1.179, 2.3.1.180
   H+ + Malonyl-acyl-carrierprotein- + Acetyl-ACP → CO2 + Acetoacetyl-ACP + ACP  (cytosol)

37. (3R)-3-Hydroxybutanoyl-[acyl-carrier protein]:NADP+ oxidoreductase, EC 1.1.1.100, 2.3.1.85, 2.3.1.86
   NADP + (R)-3-Hydroxybutanoyl-[acyl-carrier protein] ⇌ NADPH + H+ + Acetoacetyl-ACP  (cytosol)

38. Palmitate:CoA ligase (AMP-forming), EC 6.2.1.3
   ATP + CoA + H+ + Palmitate → PPi + AMP + Palmitoyl-CoA  (cytosol)

39. (3R)-3-Hydroxybutanoyl-[acyl-carrier-protein] hydro-lyase, EC 4.2.1.58
   (R)-3-Hydroxybutanoyl-[acyl-carrier protein] ⇌ H2O + But-2-enoyl-[acyl-carrier protein]  (cytosol)

40. Butyryl-[acyl-carrier protein]:malonyl-CoA, EC 1.3.1.9, 2.3.1.86
   NADH + H+ + But-2-enoyl-[acyl-carrier protein] → NAD + Butyryl-ACP  (cytosol)

41. Butyryl-[acyl-carrier protein]:malonyl-CoA, EC 1.3.1.10
   NADPH + H+ + But-2-enoyl-[acyl-carrier protein] → NADP + Butyryl-ACP  (cytosol)

42. 3oxoacyl-acp reductase (c18:0), EC 1.1.1.100
   NADPH + H+ + 3-Oxostearoyl-[acp] → NADP + 3-Hydroxystearoyl-[acp]  (cytosol)

43. 3hydroxyacyl-acp dehydratase (c18:0), EC 4.2.1.-
   H2O + (2E)-Octadecenoyl-[acp] → 3-Hydroxystearoyl-[acp]  (cytosol)

44. rxn07579, EC 1.3.1.-
   NADH + H+ + (2E)-Octadecenoyl-[acp] → NAD + Stearoyl-[acyl-carrier protein]  (cytosol)

Subsystem: Fatty acid biosynthesis